iCN718 strain model 497978.4: Aminosugars metabolism
Organism: Acinetobacter baumannii strain 497978.4
9 reactions and 7 genes.

1. Glutamine-fructose-6-phosphate transaminase (GF6PTA), EC 2.6.1.16
   D-Fructose 6-phosphate + L-Glutamine → D-Glucosamine 6-phosphate + L-Glutamate  (cytosol)
   Genes: ABAYE0089

2. Phosphoglucosamine mutase (PGAMT), EC 5.4.2.10
   D-Glucosamine 1-phosphate ⇌ D-Glucosamine 6-phosphate  (cytosol)
   Genes: ABAYE0167

3. Glucosamine-1-phosphate N-acetyltransferase (G1PACT), EC 2.3.1.157, 2.3.1.4
   Acetyl-CoA + D-Glucosamine 1-phosphate → N-Acetyl-D-glucosamine 1-phosphate + CoA + H+  (cytosol)
   Genes: ABAYE0090

4. UDP-N-acetylglucosamine diphosphorylase (UAGDP), EC 2.7.7.23
   N-Acetyl-D-glucosamine 1-phosphate + H+ + UTP C9H11N2O15P3 ⇌ Diphosphate + UDP-N-acetyl-D-glucosamine  (cytosol)
   Genes: ABAYE0090

5. UDP-N-acetyl-D-glucosamine 2-epimerase (Hydrolysis) (UAG2EMA), EC 3.2.1.183, 5.1.3.14, 5.1.3.7
   H2O + UDP-N-acetyl-D-glucosamine ⇌ N-Acetyl-D-mannosamine + H+ + UDP C9H11N2O12P2  (cytosol)
   Genes: ABAYE0969

6. UDP-N-acetylglucosamine 2-epimerase (UAG2E), EC 5.1.3.14
   UDP-N-acetyl-D-glucosamine ⇌ UDP-N-acetyl-D-mannosamine  (cytosol)
   Genes: ABAYE0969

7. UDP-N-acetylglucosamine 1-carboxyvinyltransferase (UAGCVT), EC 2.5.1.7
   Phosphoenolpyruvate + UDP-N-acetyl-D-glucosamine → Phosphate + UDP-N-acetyl-3-O-(1-carboxyvinyl)-D-glucosamine  (cytosol)
   Genes: ABAYE3133

8. UDP-N-acetylenolpyruvoylglucosamine reductase (UAPGR), EC 1.3.1.98
   H+ + NADPH + UDP-N-acetyl-3-O-(1-carboxyvinyl)-D-glucosamine → NADP+ + UDP-N-acetylmuramate  (cytosol)
   Genes: ABAYE1526

9. Beta-N-acetylhexosaminidase, cytosol (AHEXASE3), EC 3.2.1.52
   N,N'-diacetylchitobiose + H2O → 2 N-Acetyl-D-glucosamine  (cytosol)
   Genes: ABAYE3272

Genes: ABAYE0089, ABAYE0167, ABAYE0090, ABAYE0969, ABAYE3133, ABAYE1526, ABAYE3272